AGORA2 Acinetobacter calcoaceticus TG19593: Methane metabolism
Organism: Acinetobacter calcoaceticus TG19593
5 reactions and 5 genes.

1. alpha,beta-Dihydroxyethyl-TPP:formaldehyde glycolaldehydetransferase
   alpha,beta-Dihydroxyethyl-ThDP + formaldehyde ⇌ glycerone + proton + Thiamine diphosphate  (cytosol)
   Genes: WP_017391004.1

2. D-Xylulose-5-phosphate:formaldehyde glycolaldehydetransferase
   formaldehyde + D-xylulose 5-phosphate(2-) ⇌ glycerone + Glyceraldehyde 3-phosphate  (cytosol)
   Genes: WP_017391004.1

3. formaldehyde dehydrogenase, EC 1.1.1, 1.1.1.284
   hydroxymethylglutathione + Nicotinamide adenine dinucleotide ⇌ S-formylglutathionate(1-) + proton + Nicotinamide adenine dinucleotide - reduced  (cytosol)
   Genes: B791_RS0103945

4. S-(hydroxymethyl)glutathione:NADP+ oxidoreductase, EC 1.1.1.284
   S-(hydroxymethyl)glutathione(1-) + Nicotinamide adenine dinucleotide phosphate ⇌ S-formylglutathionate(1-) + proton + Nicotinamide adenine dinucleotide phosphate - reduced  (cytosol)
   Genes: B791_RS0103945

5. (2R)-O-phospho-3-sulfolactate sulfo-lyase, EC 4.4.1.19
   (2R)-O-phospho-3-sulfolactic acid ⇌ proton + Phosphoenolpyruvate + Sulfite  (cytosol)
   Genes: WP_017390706.1 or WP_017391485.1 or WP_017391855.1